483.52 (emmamglass/PATHGENN): Alanine, aspartate and glutamate metabolism
Organism: Neisseria cinerea
18 reactions and 22 genes.
The model file names no subsystems; reactions are grouped by the subsystem or pathway that their identifiers have in BiGG, VMH, KEGG or MetaCyc, so a group may be only a fragment of its pathway.
Gene identifiers with a prefix, such as hgn:E6W36_08880, appear to be sequence matches in KEGG and can belong to other species.

1. 2-Oxosuccinamate amidohydrolase, EC 3.5.1.-, 3.5.1.3
   2-Oxosuccinamate + H2O ⇌ NH3 + Oxaloacetate  (cytosol)
   Genes: hgn:E6W36_08880

2. 2-oxoglutarate-glutamate aminotransferase, EC 2.6.1.1
   2-Oxoglutarate + L-Aspartate ⇌ L-Glutamate + Oxaloacetate  (cytosol)
   Genes: ncz:NCTC10294_00190

3. ALT, EC 2.6.1.2
   2-Oxoglutarate + L-Alanine ⇌ L-Glutamate + Pyruvate  (cytosol)
   Genes: lhk:LHK_02491 or ncz:NCTC10294_00960

4. Glucosamine--Fructose-6-Phosphate Aminotransferase (Isomerizing), EC 2.6.1.16
   L-Glutamine + D-fructose-6-phosphate ⇌ D-Glucosamine phosphate + L-Glutamate  (cytosol)
   Genes: red:roselon_00100 or ncz:NCTC10294_01583

5. (S)-1-Pyrroline-5-Carboxylate:Nadp+ Oxidoreductase, EC 1.5.1.12
   2 H2O + NADP + 1-Pyrroline-5-carboxylate ⇌ NADPH + L-Glutamate + H+  (cytosol)
   Genes: nmn:NMCC_1744 or ncz:NCTC10294_01287

6. 1-Pyrroline-5-Carboxylate Dehydrogenase, EC 1.5.1.12
   2 H2O + NAD + 1-Pyrroline-5-carboxylate ⇌ NADH + L-Glutamate + H+  (cytosol)
   Genes: nmn:NMCC_1744 or ncz:NCTC10294_01287

7. Glutamate-Ammonia Ligase, EC 6.3.1.2
   ATP + NH3 + L-Glutamate → ADP + Phosphate + L-Glutamine + H+  (cytosol)
   Genes: ngk:NGK_1904 or ncz:NCTC10294_00075

8. GLUN, EC 3.5.1.2, 3.5.1.38, 6.3.5.4
   H2O + L-Glutamine → NH3 + L-Glutamate  (cytosol)
   Genes: ncz:NCTC10294_01314 or ncz:NCTC10294_01317 or haxi:HAALTHF_04080n

9. Glutamate Dehydrogenase 2, EC 1.4.1.3, 1.4.1.4
   H2O + NADP + L-Glutamate ⇌ NADPH + NH3 + 2-Oxoglutarate + H+  (cytosol)
   Genes: ncz:NCTC10294_01183

10. 2-Oxoglutaramate amidohydrolase, EC 3.5.1.-, 3.5.1.111, 3.5.1.3
   2-Oxoglutaramate + H2O ⇌ NH3 + 2-Oxoglutarate  (cytosol)
   Genes: hgn:E6W36_08880

11. L-Glutamate:NAD+ oxidoreductase (deaminating), EC 1.4.1.2, 1.4.1.3, 1.4.1.4
   H2O + NAD + L-Glutamate ⇌ NADH + NH3 + 2-Oxoglutarate + H+  (cytosol)
   Genes: ncz:NCTC10294_00963

12. Succinate-Semialdehyde Dehydrogenase (Nad(P)+), EC 1.2.1.16, 1.2.1.79
   4-Oxobutanoate + H2O + NADP ⇌ NADPH + Succinate + 2 H+  (cytosol)
   Genes: ncz:NCTC10294_00601 or ncz:NCTC10294_00972

13. Succinate-semialdehyde dehydrogenase, EC 1.2.1.16, 1.2.1.24
   H2O + NAD + 4-Oxobutanoate ⇌ NADH + Succinate + 2 H+  (cytosol)
   Genes: ncz:NCTC10294_00601 or ncz:NCTC10294_00972

14. ASNN, EC 3.5.1.1, 3.5.1.38
   L-Asparagine + H2O → NH3 + L-Aspartate  (cytosol)
   Genes: ncz:NCTC10294_01151

15. L-ASPARTATE-OXIDASE-RXN, EC 1.4.3.16, 1.4.3.2
   H2O + O2 + L-Aspartate → NH3 + H2O2 + Oxaloacetate  (cytosol)
   Genes: ncz:NCTC10294_00099

16. ARGSS, EC 6.3.4.5
   ATP + L-Aspartate + Citrulline → PPi + AMP + 2 H+ + L-Argininosuccinate  (cytosol)
   Genes: ncz:NCTC10294_01535

17. 2-(Nomega-L-arginino)succinate arginine-lyase (fumarate-forming), EC 4.3.2.1
   L-Argininosuccinate ⇌ L-Arginine + Fumarate  (cytosol)
   Genes: ncz:NCTC10294_00284

18. L-Aspartate ammonia-lyase, EC 3.5.1.38, 4.3.1.1
   L-Aspartate ⇌ NH3 + Fumarate  (cytosol)
   Genes: ncz:NCTC10294_00662